# Sulfur cycle - Aquimarina sp. TRL1
KEGG pathway aqr01320
Organism: Aquimarina sp. TRL1 (Prokaryotes > Bacteria > Bacteroidota > Aquimarina)
Projected from a reference pathway through KEGG orthologs, so not all of it need apply to this organism.
Only part of this genome's gene assignments is listed here.
Class: Pathway map

Reactions:
- Sulfate => Adenylyl sulfate. ATP + Sulfate <=> Diphosphate + Adenylyl sulfate (R00529, EC 2.7.7.4). Catalysed by sulfate adenylyltransferase subunit 2: cysD (HN014_10255).
- Sulfite => Hydrogen sulfide. Hydrogen sulfide + 3 NADP+ + 3 H2O <=> Sulfite + 3 NADPH + 3 H+ (R00858, EC 1.8.1.2). Catalysed by sulfite reductase (NADPH) flavoprotein alpha-component: HN014_17255.

Modules complete in this genome:
- Cysteine biosynthesis, serine => cysteine (M00021)
